# Cardiolipin Biosynthesis CL(i-14:0/a-13:0/18:2(9Z,11Z)/i-22:0)[rac] (PW573416)

Organism: Bos taurus
Category: Metabolic
Propagated by homology from PW363998

## Summary
Cardiolipin (CL) is an important component of the inner mitochondrial membrane where it constitutes about 20% of the total lipid composition. It is essential for the optimal function of numerous enzymes that are involved in mitochondrial energy metabolism (Wikipedia). Cardiolipin biosynthesis occurs mainly in the mitochondria, but there also exists an alternative synthesis route for CDP-diacylglycerol that takes place in the endoplasmic reticulum. This second route may supplement this pathway. All membrane-localized enzymes are coloured dark green in the image. First, dihydroxyacetone phosphate (or glycerone phosphate) from glycolysis is used by the cytosolic enzyme glycerol-3-phosphate dehydrogenase [NAD(+)] to synthesize sn-glycerol 3-phosphate. Second, the mitochondrial outer membrane enzyme glycerol-3-phosphate acyltransferase esterifies an acyl-group to the sn-1 position of sn-glycerol 3-phosphate to form 1-acyl-sn-glycerol 3-phosphate (lysophosphatidic acid or LPA). Third, the enzyme 1-acyl-sn-glycerol-3-phosphate acyltransferase converts LPA into phosphatidic acid (PA or 1,2-diacyl-sn-glycerol 3-phosphate) by esterifying an acyl-group to the sn-2 position of the glycerol backbone. PA is then transferred to the inner mitochondrial membrane to continue cardiolipin synthesis. Fourth, magnesium-dependent phosphatidate cytidylyltransferase catalyzes the conversion of PA into CDP-diacylglycerol. Fifth, CDP-diacylglycerol--glycerol-3-phosphate 3-phosphatidyltransferase synthesizes phosphatidylglycerophosphate (PGP). Sixth, phosphatidylglycerophosphatase and protein-tyrosine phosphatase dephosphorylates PGP to form phosphatidylglycerol (PG). Last, cardiolipin synthase catalyzes the synthesis of cardiolipin by transferring a phosphatidyl group from a second CDP-diacylglycerol to PG. It requires a divalent metal cation cofactor.

## Proteins
Glycerol-3-phosphate dehydrogenase [NAD(+)], cytoplasmic (GPD1, Q5EA88); Glycerol-3-phosphate dehydrogenase [NAD(+)], cytoplasmic (GPD1, Q2HJE6); Phosphatidate cytidylyltransferase 2 (CDS2, A0JNC1); CDP-diacylglycerol--glycerol-3-phosphate 3-phosphatidyltransferase, mitochondrial (PGS1, Q2KJ28); Glycerol-3-phosphate acyltransferase; 1-Acyl-sn-glycerol-3-phosphate acyltransferase epsilon; Phosphatidylglycerophosphatase and protein-tyrosine phosphatase 1; Cardiolipin synthase

## Genes in the diagram
GPAM, AGPAT4, PTPMT1, CRLS1

## Metabolites
Anteisotridecanoyl-CoA; CDP-DG(18:2(9Z,11Z)/i-22:0); CDP-DG(i-14:0/a-13:0); Coenzyme A; Cytidine monophosphate; Cytidine triphosphate; Dihydroxyacetone phosphate; Glycerol 3-phosphate; Hydrogen Ion; Isotetradecanoyl-CoA; LysoPA(i-14:0/0:0); NAD; NADH; PA(i-14:0/a-13:0); PG(16:0/16:0); PGP(i-14:0/a-13:0); Phosphate; Pyrophosphate; Water

## Reactions among these elements
1. Dihydroxyacetone phosphate + NADH => Glycerol 3-phosphate + NAD; catalysed by Glycerol-3-phosphate dehydrogenase [NAD(+)], cytoplasmic (GPD1)
2. Isotetradecanoyl-CoA + Glycerol 3-phosphate => Coenzyme A + LysoPA(i-14:0/0:0); catalysed by Glycerol-3-phosphate acyltransferase
3. LysoPA(i-14:0/0:0) + Anteisotridecanoyl-CoA => PA(i-14:0/a-13:0) + Coenzyme A; catalysed by 1-Acyl-sn-glycerol-3-phosphate acyltransferase epsilon
4. Cytidine triphosphate + PA(i-14:0/a-13:0) => Pyrophosphate + CDP-DG(i-14:0/a-13:0); catalysed by Phosphatidate cytidylyltransferase 2
5. CDP-DG(i-14:0/a-13:0) + Glycerol 3-phosphate => PGP(i-14:0/a-13:0) + Cytidine monophosphate; catalysed by CDP-diacylglycerol--glycerol-3-phosphate 3-phosphatidyltransferase, mitochondrial